One subsystem of AGORA2 Eubacterium sp 14 2, a genome-scale metabolic model of Eubacterium sp 14 2, version 2.01: 8 reactions and 12 genes.

reaction | equation | compartment | EC | gene rule | PMID
Alanine glyoxylate aminotransferase (irreversible) | L-alanine + glyoxylate -> Glycine + Pyruvate | cytosol | 2.6.1.44 | C805_RS18865 and unknown gene | -
Alanine Racemase | L-alanine <-> D-alanine | cytosol | 5.1.1.1 | C805_RS20105 or C805_RS20110 or C805_RS14005 | -
D-alanine--D-alanine ligase (EC 6.3.2.4) | 2 D-alanine + ATP -> ADP + D-Alanyl-D-alanine + H+ + phosphate | cytosol | 6.3.2.4 | - | -
Argininosuccinate Synthase | L-aspartate + ATP + L-citrulline -> AMP + N(omega)-(L-Arginino)succinate + H+ + Diphosphate | cytosol | 6.3.4.5 | C805_RS14465 | -
Argininosuccinate Lyase | N(omega)-(L-Arginino)succinate <-> L-arginine + Fumarate | cytosol | 4.3.2.1 | C805_RS14585 | -
Asparagine Synthase (Glutamine-Hydrolysing) | L-aspartate + ATP + L-glutamine + H2O -> AMP + L-asparagine + L-glutamate + H+ + Diphosphate | cytosol | 6.3.5.4 | C805_RS18995 or C805_RS18795 | -
Aspartate Transaminase | 2-Oxoglutarate + L-aspartate <-> L-glutamate + Oxaloacetate | cytosol | 2.6.1.1 | C805_RS10780 or C805_RS08635 or C805_RS21615 | -
asparagine synthetase | L-aspartate + ATP + Ammonium -> AMP + L-asparagine + H+ + Diphosphate | cytosol | 6.3.1.1 | C805_RS20930 | -

Genes: C805_RS18865, C805_RS20105, C805_RS20110, C805_RS14005, C805_RS14585, C805_RS14465, C805_RS18995, C805_RS18795, C805_RS20930, C805_RS10780, C805_RS08635, C805_RS21615

Subsystem: Alanine and aspartate metabolism